Roseibium_suaedae (AuReMe/HoloInteract), a genome-scale metabolic model of Roseibium suaedae: subsystems with one or two reactions (part 1 of 5)

- 2-dehydro-3-deoxy-D-gluconate + NAD+ <=> 3-deoxy-D-glycero-2,5-hexodiulosonate + NADH + H+ in the cytosol. 2-dehydro-3-deoxy-D-gluconate 5-dehydrogenase KduD, encoded by BUA94_RS12555.
- 2-dehydro-3-deoxy-D-gluconate 6-phosphate => D-glyceraldehyde 3-phosphate + pyruvate in the cytosol. bifunctional 4-hydroxy-2-oxoglutarate aldolase/2-dehydro-3-deoxy-phosphogluconate aldolase, encoded by BUA94_RS09925.
Subsystem: 3,6-anhydro-alpha-L-galactopyranose degradation

- L-idonate + NAD(P)+ <=> 5-dehydro-D-gluconate + NAD(P)H + H+ in the cytosol. L-idonate 5-dehydrogenase, encoded by (BUA94_RS20290) or (BUA94_RS07350) or (BUA94_RS19765).
- ATP + D-gluconate => H+ + D-gluconate 6-phosphate + ADP in the cytosol. gluconokinase, encoded by (BUA94_RS13880) or (BUA94_RS19755).
Subsystem: L-idonate degradation

- 2 NADP+ + CoA + (R)-mevalonate <=> 2 H+ + 2 NADPH + (S)-3-hydroxy-3-methylglutaryl-CoA in the cytosol. hydroxymethylglutaryl-CoA reductase (NADPH), encoded by BUA94_RS19070.
- 2 acetyl-CoA <=> acetoacetyl-CoA + CoA in the cytosol. acetyl-CoA C-acetyltransferase, encoded by (BUA94_RS04070) or (BUA94_RS17295) or (BUA94_RS13595) or (BUA94_RS02560).
Subsystem: isoprene biosynthesis II (engineered)

- 2 NADP+ + CoA + (R)-mevalonate <=> 2 H+ + 2 NADPH + (S)-3-hydroxy-3-methylglutaryl-CoA in the cytosol. hydroxymethylglutaryl-CoA reductase (NADPH), encoded by BUA94_RS19070.
- 2 acetyl-CoA <=> acetoacetyl-CoA + CoA in the cytosol. acetyl-CoA C-acetyltransferase, encoded by (BUA94_RS04070) or (BUA94_RS17295) or (BUA94_RS13595) or (BUA94_RS02560).
Subsystem: mevalonate pathway II (archaea)

- 2 NADP+ + CoA + (R)-mevalonate <=> 2 H+ + 2 NADPH + (S)-3-hydroxy-3-methylglutaryl-CoA in the cytosol. hydroxymethylglutaryl-CoA reductase (NADPH), encoded by BUA94_RS19070.
- 2 acetyl-CoA <=> acetoacetyl-CoA + CoA in the cytosol. acetyl-CoA C-acetyltransferase, encoded by (BUA94_RS04070) or (BUA94_RS17295) or (BUA94_RS13595) or (BUA94_RS02560).
Subsystem: mevalonate pathway III (archaea)

- 2 NADP+ + CoA + (R)-mevalonate <=> 2 H+ + 2 NADPH + (S)-3-hydroxy-3-methylglutaryl-CoA in the cytosol. hydroxymethylglutaryl-CoA reductase (NADPH), encoded by BUA94_RS19070.
- 2 acetyl-CoA <=> acetoacetyl-CoA + CoA in the cytosol. acetyl-CoA C-acetyltransferase, encoded by (BUA94_RS04070) or (BUA94_RS17295) or (BUA94_RS13595) or (BUA94_RS02560).
Subsystem: mevalonate pathway IV (archaea)

- 2 NADP+ + CoA + (R)-mevalonate <=> 2 H+ + 2 NADPH + (S)-3-hydroxy-3-methylglutaryl-CoA in the cytosol. hydroxymethylglutaryl-CoA reductase (NADPH), encoded by BUA94_RS19070.
- 2 acetyl-CoA <=> acetoacetyl-CoA + CoA in the cytosol. acetyl-CoA C-acetyltransferase, encoded by (BUA94_RS04070) or (BUA94_RS17295) or (BUA94_RS13595) or (BUA94_RS02560).
Subsystem: mevalonate pathway I

- L-quinate + a quinone => 3-dehydroquinate + a quinol in the cytosol. glucose/quinate/shikimate family membrane-bound PQQ-dependent dehydrogenase, encoded by BUA94_RS09390.
- 3-dehydroquinate <=> H2O + 3-dehydroshikimate in the cytosol. type II 3-dehydroquinate dehydratase, encoded by BUA94_RS04610.
Subsystem: quinate degradation I

- NADP+ + H+ + 2 a reduced ferredoxin [iron-sulfur] cluster <=> 2 an oxidized ferredoxin [iron-sulfur] cluster + NADPH in the extracellular. ferredoxin--NADP reductase, encoded by BUA94_RS06785.
Subsystem: photosynthesis light reactions

- NADP+ + H+ + 2 a reduced ferredoxin [iron-sulfur] cluster <=> 2 an oxidized ferredoxin [iron-sulfur] cluster + NADPH in the extracellular. ferredoxin--NADP reductase, encoded by BUA94_RS06785.
- 4 a reduced plastocyanin [cytosol] + dioxygen [extracellular] + 8 H+ [extracellular] => 4 H+ [cytosol] + 4 an oxidized plastocyanin [cytosol] + 2 H2O [extracellular]. cytochrome-c oxidase, encoded by (BUA94_RS04565) or (BUA94_RS04555) or (BUA94_RS03175) or (BUA94_RS20000) or (BUA94_RS04550) or (BUA94_RS03170).
Subsystem: NADPH to cytochrome c oxidase via plastocyanin

- formate + NAD+ <=> CO2 + NADH in the cytosol. formate dehydrogenase subunit alpha, encoded by (BUA94_RS12095) or (BUA94_RS12100).
Subsystem: formate oxidation to CO2

- formate + NAD+ <=> CO2 + NADH in the cytosol. formate dehydrogenase subunit alpha, encoded by (BUA94_RS12095) or (BUA94_RS12100).
Subsystem: oxalate degradation III

- formate + NAD+ <=> CO2 + NADH in the cytosol. formate dehydrogenase subunit alpha, encoded by (BUA94_RS12095) or (BUA94_RS12100).
Subsystem: oxalate degradation VI

- 5,6-dihydrouracil + NADP+ <=> uracil + NADPH + H+ in the cytosol. dihydropyrimidine dehydrogenase (NADP+), encoded by BUA94_RS00160.
- H2O + 5,6-dihydrouracil <=> H+ + 3-ureidopropanoate in the cytosol. dihydropyrimidinase, encoded by (BUA94_RS21235) or (BUA94_RS13920).
Subsystem: uracil degradation I (reductive)

- 3'-phosphoadenylyl-sulfate + a reduced thioredoxin => adenosine 3',5'-bisphosphate + sulfite + an oxidized thioredoxin + 2 H+ in the cytosol. phosphoadenylyl-sulfate reductase, encoded by BUA94_RS02590.
Subsystem: assimilatory sulfate reduction I

- 3'-phosphoadenylyl-sulfate + a reduced thioredoxin => adenosine 3',5'-bisphosphate + sulfite + an oxidized thioredoxin + 2 H+ in the cytosol. phosphoadenylyl-sulfate reductase, encoded by BUA94_RS02590.
- ATP + H+ + sulfate <=> adenosine 5'-phosphosulfate + diphosphate in the cytosol. sulfate adenylyltransferase subunit CysN, encoded by (BUA94_RS16090) or (BUA94_RS16095).
Subsystem: PWY1ZNC-1

- acetyl-CoA + 3-methyl-2-oxobutanoate + H2O => (2S)-2-isopropylmalate + CoA + H+ in the cytosol. 2-isopropylmalate synthase, encoded by BUA94_RS10175.
- H+ + (2S)-2-isopropyl-3-oxosuccinate => 4-methyl-2-oxopentanoate + CO2 in the cytosol. 2-Oxo-4-methyl-3-carboxypentanoate decarboxylation, no gene assigned.
Subsystem: 3-methylbutanol biosynthesis (engineered)

- propanoyl-CoA + H2O + oxaloacetate <=> (2S,3S)-2-methylcitrate + CoA + H+ in the cytosol. citrate synthase/methylcitrate synthase, encoded by BUA94_RS16490.
- (2R,3S)-2-methylisocitrate <=> cis-2-methylaconitate + H2O in the cytosol. bifunctional aconitate hydratase 2/2-methylisocitrate dehydratase, encoded by BUA94_RS18310.
Subsystem: 2-methylcitrate cycle I

- propanoyl-CoA + H2O + oxaloacetate <=> (2S,3S)-2-methylcitrate + CoA + H+ in the cytosol. citrate synthase/methylcitrate synthase, encoded by BUA94_RS16490.
- (2R,3S)-2-methylisocitrate <=> cis-2-methylaconitate + H2O in the cytosol. bifunctional aconitate hydratase 2/2-methylisocitrate dehydratase, encoded by BUA94_RS18310.
Subsystem: 2-methylcitrate cycle II

- all-trans-nonaprenyl diphosphate + 4-Hydroxybenzoate => 4-hydroxy-3-nonaprenylbenzoate + diphosphate in the cytosol. 4-hydroxybenzoate octaprenyltransferase, encoded by BUA94_RS03105.
Subsystem: ubiquinol-9 biosynthesis (eukaryotic)

- all-trans-nonaprenyl diphosphate + 4-Hydroxybenzoate => 4-hydroxy-3-nonaprenylbenzoate + diphosphate in the cytosol. 4-hydroxybenzoate octaprenyltransferase, encoded by BUA94_RS03105.
- 2-nonaprenylphenol + dioxygen + NADPH + H+ => 3-(all-trans-nonaprenyl)benzene-1,2-diol + H2O + NADP+ in the cytosol. 2-polyprenylphenol 6-hydroxylase, encoded by BUA94_RS00460.
Subsystem: ubiquinol-9 biosynthesis (prokaryotic)

- all-trans-nonaprenyl diphosphate + 4-Hydroxybenzoate => 4-hydroxy-3-nonaprenylbenzoate + diphosphate in the cytosol. 4-hydroxybenzoate octaprenyltransferase, encoded by BUA94_RS03105.
Subsystem: plastoquinol-9 biosynthesis II

- choline + a CDP-diacylglycerol => a phosphatidylcholine + CMP + H+ in the cytosol. phosphatidylcholine/phosphatidylserine synthase, encoded by (BUA94_RS16175) or (BUA94_RS22630).
Subsystem: phosphatidylcholine biosynthesis VI

- L-quinate + NAD(P)+ => 3-dehydroquinate + NAD(P)H + H+ in the cytosol. glucose/quinate/shikimate family membrane-bound PQQ-dependent dehydrogenase, encoded by (BUA94_RS16995) or (BUA94_RS09390).
- 3-dehydroquinate <=> H2O + 3-dehydroshikimate in the cytosol. type II 3-dehydroquinate dehydratase, encoded by BUA94_RS04610.
Subsystem: quinate degradation II

- 3-dehydroquinate <=> H2O + 3-dehydroshikimate in the cytosol. type II 3-dehydroquinate dehydratase, encoded by BUA94_RS04610.
Subsystem: gallate biosynthesis

- phosphoenolpyruvate + D-erythrose 4-phosphate + H2O <=> 3-deoxy-D-arabino-heptulosonate 7-phosphate + phosphate in the cytosol. 3-deoxy-7-phosphoheptulonate synthase class II, encoded by BUA94_RS16305.
- 3-deoxy-D-arabino-heptulosonate 7-phosphate => 3-dehydroquinate + phosphate in the cytosol. 3-dehydroquinate synthase, encoded by BUA94_RS17315.
Subsystem: 3-dehydroquinate biosynthesis I

- (S)-3-hydroxy-isobutanoate + NAD+ => H+ + NADH + (S)-methylmalonate-semialdehyde in the cytosol. 3-hydroxyisobutyrate dehydrogenase, encoded by BUA94_RS06400.
- L-valine + 2-oxoglutarate <=> L-glutamate + 3-methyl-2-oxobutanoate in the cytosol. branched-chain amino acid aminotransferase, encoded by (BUA94_RS05225) or (BUA94_RS11320).
Subsystem: L-valine degradation I

- an acetyl-[acp] + a malonyl-[acp] + H+ => a soluble [acyl-carrier protein] + an acetoacetyl-[acp] + CO2 in the cytosol. beta-ketoacyl-ACP synthase II, encoded by (BUA94_RS16965) or (BUA94_RS15925) or (BUA94_RS09350) or (BUA94_RS22360).
Subsystem: superpathway of fatty acid biosynthesis initiation (E. coli)

- H2O + (4,5-dihydro-5-oxofuran-2-yl)-acetate => H+ + 3-oxoadipate in the cytosol. 3-oxoadipate enol-lactonase, encoded by BUA94_RS16105.
Subsystem: catechol degradation to beta-ketoadipate

- H2O + N-acetyl-D-galactosamine 6-phosphate => D-galactosamine 6-phosphate + acetate in the cytosol. N-acetylglucosamine-6-phosphate deacetylase, encoded by BUA94_RS11970.
Subsystem: D-galactosamine and N-acetyl-D-galactosamine degradation

- H2O + N-acetyl-D-galactosamine 6-phosphate => D-galactosamine 6-phosphate + acetate in the cytosol. N-acetylglucosamine-6-phosphate deacetylase, encoded by BUA94_RS11970.
Subsystem: N-acetyl-D-galactosamine degradation

- (S)-5-hydroxyisourate + H2O => (S)-2-oxo-4-hydroxy-4-carboxy-5-ureidoimidazoline + H+ in the cytosol. hydroxyisourate hydrolase, encoded by BUA94_RS22610.
- H+ + (S)-2-oxo-4-hydroxy-4-carboxy-5-ureidoimidazoline => (S)-(+)-allantoin + CO2 in the cytosol. 2-oxo-4-hydroxy-4-carboxy-5-ureidoimidazoline decarboxylase, encoded by BUA94_RS22565.
Subsystem: urate conversion to allantoin II

- (S)-5-hydroxyisourate + H2O => (S)-2-oxo-4-hydroxy-4-carboxy-5-ureidoimidazoline + H+ in the cytosol. hydroxyisourate hydrolase, encoded by BUA94_RS22610.
- H+ + (S)-2-oxo-4-hydroxy-4-carboxy-5-ureidoimidazoline => (S)-(+)-allantoin + CO2 in the cytosol. 2-oxo-4-hydroxy-4-carboxy-5-ureidoimidazoline decarboxylase, encoded by BUA94_RS22565.
Subsystem: urate conversion to allantoin I

- (S)-5-hydroxyisourate + H2O => (S)-2-oxo-4-hydroxy-4-carboxy-5-ureidoimidazoline + H+ in the cytosol. hydroxyisourate hydrolase, encoded by BUA94_RS22610.
- H+ + (S)-2-oxo-4-hydroxy-4-carboxy-5-ureidoimidazoline => (S)-(+)-allantoin + CO2 in the cytosol. 2-oxo-4-hydroxy-4-carboxy-5-ureidoimidazoline decarboxylase, encoded by BUA94_RS22565.
Subsystem: urate conversion to allantoin III

- 4-Hydroxybenzoate + dioxygen + NADPH + H+ => protocatechuate + H2O + NADP+ in the cytosol. 4-hydroxybenzoate 3-monooxygenase, encoded by BUA94_RS16130.
Subsystem: bisphenol A degradation

- 4-Hydroxybenzoate + dioxygen + NADPH + H+ => protocatechuate + H2O + NADP+ in the cytosol. 4-hydroxybenzoate 3-monooxygenase, encoded by BUA94_RS16130.
Subsystem: spongiadioxin C biosynthesis

- 4-Hydroxybenzoate + dioxygen + NADPH + H+ => protocatechuate + H2O + NADP+ in the cytosol. 4-hydroxybenzoate 3-monooxygenase, encoded by BUA94_RS16130.
Subsystem: polybrominated dihydroxylated diphenyl ethers biosynthesis

- 4-Hydroxybenzoate + dioxygen + NADPH + H+ => protocatechuate + H2O + NADP+ in the cytosol. 4-hydroxybenzoate 3-monooxygenase, encoded by BUA94_RS16130.
Subsystem: 4-coumarate degradation (aerobic)

- 4-Hydroxybenzoate + dioxygen + NADPH + H+ => protocatechuate + H2O + NADP+ in the cytosol. 4-hydroxybenzoate 3-monooxygenase, encoded by BUA94_RS16130.
Subsystem: 4-methylphenol degradation to protocatechuate

- 4-Hydroxybenzoate + dioxygen + NADPH + H+ => protocatechuate + H2O + NADP+ in the cytosol. 4-hydroxybenzoate 3-monooxygenase, encoded by BUA94_RS16130.
Subsystem: 4-hydroxymandelate degradation

- 4-Hydroxybenzoate + dioxygen + NADPH + H+ => protocatechuate + H2O + NADP+ in the cytosol. 4-hydroxybenzoate 3-monooxygenase, encoded by BUA94_RS16130.
Subsystem: 4-chlorobenzoate degradation

- 3-(4-hydroxyphenyl)pyruvate + dioxygen => CO2 + homogentisate in the cytosol. 4-hydroxyphenylpyruvate dioxygenase, encoded by BUA94_RS16610.
Subsystem: plastoquinol-9 biosynthesis I

- 3-(4-hydroxyphenyl)pyruvate + dioxygen => CO2 + homogentisate in the cytosol. 4-hydroxyphenylpyruvate dioxygenase, encoded by BUA94_RS16610.
Subsystem: vitamin E biosynthesis (tocopherols)

- trans-4-hydroxy-L-proline <=> (4R)-4-hydroxy-D-proline in the cytosol. 4-hydroxyproline epimerase, encoded by BUA94_RS12755.
Subsystem: trans-4-hydroxy-L-proline degradation II

- L-threonine 3-O-phosphate + H+ => (R)-1-amino-2-propanol O-2-phosphate + CO2 in the cytosol. threonine-phosphate decarboxylase CobD, encoded by BUA94_RS07540.
Subsystem: aminopropanol phosphate biosynthesis I

- 4-hydroxy-4-methyl-2-oxoglutarate <=> 2 pyruvate in the cytosol. 4-hydroxy-4-methyl-2-oxoglutarate aldolase, encoded by (BUA94_RS00045) or (BUA94_RS19730).
Subsystem: 4-hydroxy-4-methyl-L-glutamate biosynthesis

- H+ + 5-dehydro-4-deoxy-D-glucarate => CO2 + H2O + 2,5-dioxopentanoate in the cytosol. 5-dehydro-4-deoxyglucarate dehydratase, encoded by (BUA94_RS20455) or (BUA94_RS19370).
Subsystem: D-glucarate degradation II

- H+ + 5-dehydro-4-deoxy-D-glucarate => CO2 + H2O + 2,5-dioxopentanoate in the cytosol. 5-dehydro-4-deoxyglucarate dehydratase, encoded by (BUA94_RS20455) or (BUA94_RS19370).
Subsystem: D-galacturonate degradation II

- H+ + 5-dehydro-4-deoxy-D-glucarate => CO2 + H2O + 2,5-dioxopentanoate in the cytosol. 5-dehydro-4-deoxyglucarate dehydratase, encoded by (BUA94_RS20455) or (BUA94_RS19370).
Subsystem: D-glucuronate degradation II

- H+ + 5-dehydro-4-deoxy-D-glucarate => CO2 + H2O + 2,5-dioxopentanoate in the cytosol. 5-dehydro-4-deoxyglucarate dehydratase, encoded by (BUA94_RS20455) or (BUA94_RS19370).
Subsystem: D-galactarate degradation II

- (4R)-4-hydroxy-2-oxoglutarate <=> glyoxylate + pyruvate in the cytosol. bifunctional 4-hydroxy-2-oxoglutarate aldolase/2-dehydro-3-deoxy-phosphogluconate aldolase, encoded by BUA94_RS09925.
Subsystem: trans-4-hydroxy-L-proline degradation I

- H+ + glycine + succinyl-CoA => CoA + 5-aminolevulinate + CO2 in the cytosol. 5-aminolevulinate synthase, encoded by BUA94_RS04590.
Subsystem: 2-amino-3-hydroxycyclopent-2-enone biosynthesis

- S-methyl-5'-thioadenosine + phosphate => adenine + S-methyl-5-thio-α-D-ribose 1-phosphate in the cytosol. S-methyl-5'-thioadenosine phosphorylase, encoded by BUA94_RS11510.
Subsystem: S-methyl-5'-thioadenosine degradation II

- ATP + 5-(methylsulfanyl)-D-ribose => H+ + ADP + S-methyl-5-thio-α-D-ribose 1-phosphate in the cytosol. S-methyl-5-thioribose kinase, encoded by BUA94_RS15585.
Subsystem: S-methyl-5'-thioadenosine degradation I

- S-methyl-5-thio-α-D-ribose 1-phosphate <=> S-methyl-5-thio-D-ribulose 1-phosphate in the cytosol. S-methyl-5-thioribose-1-phosphate isomerase, encoded by (BUA94_RS15590) or (BUA94_RS11635).
Subsystem: S-methyl-5-thio-alpha-D-ribose 1-phosphate degradation I

- S-methyl-5-thio-α-D-ribose 1-phosphate <=> S-methyl-5-thio-D-ribulose 1-phosphate in the cytosol. S-methyl-5-thioribose-1-phosphate isomerase, encoded by (BUA94_RS15590) or (BUA94_RS11635).
- O-acetyl-L-homoserine + methanethiol => L-methionine + acetate + H+ in the cytosol. O-acetylhomoserine aminocarboxypropyltransferase, encoded by BUA94_RS07180.
Subsystem: S-methyl-5-thio-alpha-D-ribose 1-phosphate degradation II

- S-methyl-5-thio-α-D-ribose 1-phosphate <=> S-methyl-5-thio-D-ribulose 1-phosphate in the cytosol. S-methyl-5-thioribose-1-phosphate isomerase, encoded by (BUA94_RS15590) or (BUA94_RS11635).
- O-acetyl-L-homoserine + methanethiol => L-methionine + acetate + H+ in the cytosol. O-acetylhomoserine aminocarboxypropyltransferase, encoded by BUA94_RS07180.
Subsystem: S-methyl-5-thio-alpha-D-ribose 1-phosphate degradation III

- β-D-fructofuranose 6-phosphate + L-glutamine <=> D-glucosamine 6-phosphate + L-glutamate in the cytosol. glutamine--fructose-6-phosphate transaminase (isomerizing), encoded by BUA94_RS14895.
- D-glucosamine 6-phosphate <=> α-D-glucosamine 1-phosphate in the cytosol. phosphoglucosamine mutase, encoded by BUA94_RS12885.
Subsystem: CMP-legionaminate biosynthesis I

- ferulate + ATP + CoA => feruloyl-CoA + AMP + diphosphate in the cytosol. feruloyl-CoA synthase, encoded by BUA94_RS13990.
Subsystem: suberin monomers biosynthesis

- ferulate + ATP + CoA => feruloyl-CoA + AMP + diphosphate in the cytosol. feruloyl-CoA synthase, encoded by BUA94_RS13990.
Subsystem: ferulate degradation

- ATP [cytosol] + molybdate [extracellular] + H2O [cytosol] => ADP [cytosol] + phosphate [cytosol] + molybdate [cytosol] + H+ [cytosol]. molybdenum ABC transporter ATP-binding protein, encoded by BUA94_RS16535.
- molybdopterin adenine dinucleotide + molybdate + H+ => MoO2-molybdopterin cofactor + AMP + H2O in the cytosol. molybdopterin molybdotransferase MoeA, encoded by BUA94_RS15020.
Subsystem: molybdenum cofactor biosynthesis

- CoA + acetate + ATP <=> acetyl-CoA + diphosphate + AMP in the cytosol. acetate--CoA ligase, encoded by BUA94_RS17435.
Subsystem: PWY-8328

- CoA + acetate + ATP <=> acetyl-CoA + diphosphate + AMP in the cytosol. acetate--CoA ligase, encoded by BUA94_RS17435.
Subsystem: cis-genanyl-CoA degradation

- CoA + acetate + ATP <=> acetyl-CoA + diphosphate + AMP in the cytosol. acetate--CoA ligase, encoded by BUA94_RS17435.
Subsystem: acetate conversion to acetyl-CoA

- CoA + acetate + ATP <=> acetyl-CoA + diphosphate + AMP in the cytosol. acetate--CoA ligase, encoded by BUA94_RS17435.
Subsystem: ethanol degradation III

- CoA + acetate + ATP <=> acetyl-CoA + diphosphate + AMP in the cytosol. acetate--CoA ligase, encoded by BUA94_RS17435.
- acetyl-CoA + H2O + glyoxylate => H+ + (S)-malate + CoA in the cytosol. malate synthase G, encoded by BUA94_RS04990.
Subsystem: chitin degradation to ethanol

- CoA + acetate + ATP <=> acetyl-CoA + diphosphate + AMP in the cytosol. acetate--CoA ligase, encoded by BUA94_RS17435.
- ethanol + hydrogen peroxide => 2 H2O + acetaldehyde in the cytosol. catalase, encoded by BUA94_RS10660.
Subsystem: ethanol degradation IV

- CoA + acetate + ATP <=> acetyl-CoA + diphosphate + AMP in the cytosol. acetate--CoA ligase, encoded by BUA94_RS17435.
- ethanol + NAD+ <=> acetaldehyde + NADH + H+ in the cytosol. alcohol dehydrogenase AdhP, encoded by BUA94_RS01660.
Subsystem: ethanol degradation II

- ATP + acetate <=> ADP + acetyl phosphate in the cytosol. acetate/propionate family kinase, encoded by BUA94_RS02015.
- phosphate + acetyl-CoA <=> acetyl phosphate + CoA in the cytosol. bifunctional enoyl-CoA hydratase/phosphate acetyltransferase, encoded by BUA94_RS02020.
Subsystem: pyruvate fermentation to acetate II

- ATP + acetate <=> ADP + acetyl phosphate in the cytosol. acetate/propionate family kinase, encoded by BUA94_RS02015.
- phosphate + acetyl-CoA <=> acetyl phosphate + CoA in the cytosol. bifunctional enoyl-CoA hydratase/phosphate acetyltransferase, encoded by BUA94_RS02020.
Subsystem: gallate degradation III (anaerobic)

- ATP + acetate <=> ADP + acetyl phosphate in the cytosol. acetate/propionate family kinase, encoded by BUA94_RS02015.
- phosphate + acetyl-CoA <=> acetyl phosphate + CoA in the cytosol. bifunctional enoyl-CoA hydratase/phosphate acetyltransferase, encoded by BUA94_RS02020.
Subsystem: pyruvate fermentation to acetate IV

- ATP + acetate <=> ADP + acetyl phosphate in the cytosol. acetate/propionate family kinase, encoded by BUA94_RS02015.
Subsystem: glycine degradation (Stickland reaction)

- ATP + acetate <=> ADP + acetyl phosphate in the cytosol. acetate/propionate family kinase, encoded by BUA94_RS02015.
- phosphate + acetyl-CoA <=> acetyl phosphate + CoA in the cytosol. bifunctional enoyl-CoA hydratase/phosphate acetyltransferase, encoded by BUA94_RS02020.
Subsystem: methanogenesis from acetate

- ATP + acetate <=> ADP + acetyl phosphate in the cytosol. acetate/propionate family kinase, encoded by BUA94_RS02015.
- phosphate + acetyl-CoA <=> acetyl phosphate + CoA in the cytosol. bifunctional enoyl-CoA hydratase/phosphate acetyltransferase, encoded by BUA94_RS02020.
Subsystem: acetate and ATP formation from acetyl-CoA I

- H+ + 2 pyruvate => (S)-2-acetolactate + CO2 in the cytosol. acetolactate synthase 3 large subunit, encoded by (BUA94_RS10035) or (BUA94_RS10030).
- (S)-2-acetolactate + an oxidized electron carrier + H+ => diacetyl + CO2 + a reduced two electron carrier in the cytosol. RXN-6081, no gene assigned.
Subsystem: pyruvate fermentation to (R)-acetoin I

- H+ + 2 pyruvate => (S)-2-acetolactate + CO2 in the cytosol. acetolactate synthase 3 large subunit, encoded by (BUA94_RS10035) or (BUA94_RS10030).
Subsystem: pyruvate fermentation to (R)-acetoin II

- H+ + 2 pyruvate => (S)-2-acetolactate + CO2 in the cytosol. acetolactate synthase 3 large subunit, encoded by (BUA94_RS10035) or (BUA94_RS10030).
- (S)-2-acetolactate + an oxidized electron carrier + H+ => diacetyl + CO2 + a reduced two electron carrier in the cytosol. RXN-6081, no gene assigned.
Subsystem: pyruvate fermentation to (S)-acetoin

- 2 acetyl-CoA <=> acetoacetyl-CoA + CoA in the cytosol. acetyl-CoA C-acetyltransferase, encoded by (BUA94_RS04070) or (BUA94_RS17295) or (BUA94_RS13595) or (BUA94_RS02560).
Subsystem: pyruvate fermentation to butanoate

- 2 acetyl-CoA <=> acetoacetyl-CoA + CoA in the cytosol. acetyl-CoA C-acetyltransferase, encoded by (BUA94_RS04070) or (BUA94_RS17295) or (BUA94_RS13595) or (BUA94_RS02560).
Subsystem: pyruvate fermentation to butanol I

- 2 acetyl-CoA <=> acetoacetyl-CoA + CoA in the cytosol. acetyl-CoA C-acetyltransferase, encoded by (BUA94_RS04070) or (BUA94_RS17295) or (BUA94_RS13595) or (BUA94_RS02560).
- acetoacetyl-CoA + NADPH + H+ => (3R)-3-hydroxybutanoyl-CoA + NADP+ in the cytosol. acetoacetyl-CoA reductase, encoded by BUA94_RS17290.
Subsystem: acetyl-CoA fermentation to butanoate

- 2 acetyl-CoA <=> acetoacetyl-CoA + CoA in the cytosol. acetyl-CoA C-acetyltransferase, encoded by (BUA94_RS04070) or (BUA94_RS17295) or (BUA94_RS13595) or (BUA94_RS02560).
Subsystem: pyruvate fermentation to butanol II (engineered)

- 2 acetyl-CoA <=> acetoacetyl-CoA + CoA in the cytosol. acetyl-CoA C-acetyltransferase, encoded by (BUA94_RS04070) or (BUA94_RS17295) or (BUA94_RS13595) or (BUA94_RS02560).
- acetoacetyl-CoA + NADPH + H+ => (3R)-3-hydroxybutanoyl-CoA + NADP+ in the cytosol. acetoacetyl-CoA reductase, encoded by BUA94_RS17290.
Subsystem: (R)- and (S)-3-hydroxybutanoate biosynthesis (engineered)

- 2 acetyl-CoA <=> acetoacetyl-CoA + CoA in the cytosol. acetyl-CoA C-acetyltransferase, encoded by (BUA94_RS04070) or (BUA94_RS17295) or (BUA94_RS13595) or (BUA94_RS02560).
- D-glycerate + ATP => H+ + 2-phospho-D-glycerate + ADP in the cytosol. glycerate kinase, encoded by (BUA94_RS19805) or (BUA94_RS07865).
Subsystem: 2-deoxy-D-ribose degradation II

- 2 acetyl-CoA <=> acetoacetyl-CoA + CoA in the cytosol. acetyl-CoA C-acetyltransferase, encoded by (BUA94_RS04070) or (BUA94_RS17295) or (BUA94_RS13595) or (BUA94_RS02560).
- butanoyl-CoA + acetyl-CoA <=> 3-oxohexanoyl-CoA + CoA in the cytosol. acetyl-CoA C-acetyltransferase, encoded by (BUA94_RS04070) or (BUA94_RS17295) or (BUA94_RS13595) or (BUA94_RS02560).
Subsystem: pyruvate fermentation to hexanol (engineered)

- 2 acetyl-CoA <=> acetoacetyl-CoA + CoA in the cytosol. acetyl-CoA C-acetyltransferase, encoded by (BUA94_RS04070) or (BUA94_RS17295) or (BUA94_RS13595) or (BUA94_RS02560).
Subsystem: pyruvate fermentation to acetone

- 2 acetyl-CoA <=> acetoacetyl-CoA + CoA in the cytosol. acetyl-CoA C-acetyltransferase, encoded by (BUA94_RS04070) or (BUA94_RS17295) or (BUA94_RS13595) or (BUA94_RS02560).
Subsystem: isopropanol biosynthesis (engineered)

- 2 acetyl-CoA <=> acetoacetyl-CoA + CoA in the cytosol. acetyl-CoA C-acetyltransferase, encoded by (BUA94_RS04070) or (BUA94_RS17295) or (BUA94_RS13595) or (BUA94_RS02560).
Subsystem: 2-methylpropene degradation

- 2 acetyl-CoA <=> acetoacetyl-CoA + CoA in the cytosol. acetyl-CoA C-acetyltransferase, encoded by (BUA94_RS04070) or (BUA94_RS17295) or (BUA94_RS13595) or (BUA94_RS02560).
Subsystem: crotonate fermentation (to acetate and cyclohexane carboxylate)

- 2 acetyl-CoA <=> acetoacetyl-CoA + CoA in the cytosol. acetyl-CoA C-acetyltransferase, encoded by (BUA94_RS04070) or (BUA94_RS17295) or (BUA94_RS13595) or (BUA94_RS02560).
- H2O + L-glutamate + NAD+ <=> 2-oxoglutarate + ammonium + NADH + H+ in the cytosol. NAD-glutamate dehydrogenase, encoded by BUA94_RS17965.
Subsystem: L-glutamate degradation V (via hydroxyglutarate)

- 2 acetyl-CoA <=> acetoacetyl-CoA + CoA in the cytosol. acetyl-CoA C-acetyltransferase, encoded by (BUA94_RS04070) or (BUA94_RS17295) or (BUA94_RS13595) or (BUA94_RS02560).
Subsystem: acetoacetate degradation (to acetyl CoA)

- 2 acetyl-CoA <=> acetoacetyl-CoA + CoA in the cytosol. acetyl-CoA C-acetyltransferase, encoded by (BUA94_RS04070) or (BUA94_RS17295) or (BUA94_RS13595) or (BUA94_RS02560).
Subsystem: methyl tert-butyl ether degradation

- 2 acetyl-CoA <=> acetoacetyl-CoA + CoA in the cytosol. acetyl-CoA C-acetyltransferase, encoded by (BUA94_RS04070) or (BUA94_RS17295) or (BUA94_RS13595) or (BUA94_RS02560).
Subsystem: glutaryl-CoA degradation

- ATP + acetyl-CoA + hydrogencarbonate => ADP + phosphate + malonyl-CoA + H+ in the cytosol. acetyl-CoA carboxylase, encoded by (BUA94_RS07495) or (BUA94_RS04365) or (BUA94_RS19715) or (BUA94_RS16880) or (BUA94_RS19700) or (BUA94_RS07490) or (BUA94_RS18510).
Subsystem: fatty acid biosynthesis initiation (type I)

- ATP + acetyl-CoA + hydrogencarbonate => ADP + phosphate + malonyl-CoA + H+ in the cytosol. acetyl-CoA carboxylase, encoded by (BUA94_RS07495) or (BUA94_RS04365) or (BUA94_RS19715) or (BUA94_RS16880) or (BUA94_RS19700) or (BUA94_RS07490) or (BUA94_RS18510).
Subsystem: jadomycin biosynthesis

- L-homoserine + acetyl-CoA <=> O-acetyl-L-homoserine + CoA in the cytosol. homoserine O-acetyltransferase, encoded by (BUA94_RS17235) or (BUA94_RS11720).
- O-acetyl-L-homoserine + hydrogen sulfide <=> H+ + L-homocysteine + acetate in the cytosol. O-acetylhomoserine aminocarboxypropyltransferase, encoded by BUA94_RS07180.
Subsystem: L-homocysteine biosynthesis

- H2O + a phosphate monoester => an alcohol + phosphate in the cytosol. acid phosphatase AphA, encoded by BUA94_RS05280.
Subsystem: phosphate acquisition

- L-serine + acetyl-CoA => O-acetyl-L-serine + CoA in the cytosol. serine O-acetyltransferase, encoded by BUA94_RS08965.
- O-acetyl-L-serine + hydrogen sulfide => L-cysteine + acetate + H+ in the cytosol. cysteine synthase A, encoded by (BUA94_RS16640) or (BUA94_RS07675).
Subsystem: L-cysteine biosynthesis I

- a 2,3,4-saturated fatty acid + CoA + ATP => a 2,3,4-saturated fatty acyl CoA + diphosphate + AMP in the cytosol. 2,3,4-saturated fatty acyl-CoA synthetase, encoded by (BUA94_RS13110) or (BUA94_RS09885) or (BUA94_RS13590) or (BUA94_RS18725) or (BUA94_RS21930).
Subsystem: fatty acid beta-oxidation (peroxisome, yeast)

- a 2,3,4-saturated fatty acid + CoA + ATP => a 2,3,4-saturated fatty acyl CoA + diphosphate + AMP in the cytosol. 2,3,4-saturated fatty acyl-CoA synthetase, encoded by (BUA94_RS13110) or (BUA94_RS09885) or (BUA94_RS13590) or (BUA94_RS18725) or (BUA94_RS21930).
- a (2E)-2-enoyl-CoA + H2O => a 2,3,4-saturated (3S)-3-hydroxyacyl-CoA in the cytosol. enoyl-CoA hydratase, encoded by (BUA94_RS07140) or (BUA94_RS00445).
Subsystem: fatty acid beta-oxidation II (peroxisome)

- a 2,3,4-saturated fatty acid + CoA + ATP => a 2,3,4-saturated fatty acyl CoA + diphosphate + AMP in the cytosol. 2,3,4-saturated fatty acyl-CoA synthetase, encoded by (BUA94_RS13110) or (BUA94_RS09885) or (BUA94_RS13590) or (BUA94_RS18725) or (BUA94_RS21930).
- a (2E)-2-enoyl-CoA + H2O => a 2,3,4-saturated (3S)-3-hydroxyacyl-CoA in the cytosol. enoyl-CoA hydratase, encoded by (BUA94_RS07140) or (BUA94_RS00445).
Subsystem: fatty acid beta-oxidation VI (peroxisome)

- adenosine + H2O + H+ => inosine + ammonium in the cytosol. adenosine deaminase, encoded by BUA94_RS01965.
- adenosine + phosphate <=> adenine + α-D-ribose-1-phosphate in the cytosol. purine-nucleoside phosphorylase, encoded by BUA94_RS01945.
Subsystem: adenine and adenosine salvage V

- adenosine + ATP => H+ + AMP + ADP in the cytosol. adenosine kinase, encoded by BUA94_RS00685.
Subsystem: adenine and adenosine salvage VI

- S-adenosyl-L-homocysteine + H2O => L-homocysteine + adenosine in the cytosol. adenosylhomocysteinase, encoded by BUA94_RS01050.
- ATP + L-methionine + H2O => S-adenosyl-L-methionine + phosphate + diphosphate in the cytosol. methionine adenosyltransferase, encoded by BUA94_RS00565.
Subsystem: L-methionine degradation I (to L-homocysteine)

- adenosine + phosphate <=> adenine + α-D-ribose-1-phosphate in the cytosol. purine-nucleoside phosphorylase, encoded by BUA94_RS01945.
- adenine + 5-phospho-α-D-ribose 1-diphosphate => AMP + diphosphate in the cytosol. adenine phosphoribosyltransferase, encoded by BUA94_RS11505.
Subsystem: adenine and adenosine salvage I

- adenosine + phosphate <=> adenine + α-D-ribose-1-phosphate in the cytosol. purine-nucleoside phosphorylase, encoded by BUA94_RS01945.
- guanosine + phosphate <=> guanine + α-D-ribose-1-phosphate in the cytosol. purine-nucleoside phosphorylase, encoded by BUA94_RS01945.
Subsystem: nucleoside and nucleotide degradation (archaea)

- adenine + 5-phospho-α-D-ribose 1-diphosphate => AMP + diphosphate in the cytosol. adenine phosphoribosyltransferase, encoded by BUA94_RS11505.
Subsystem: adenine and adenosine salvage II

- S-adenosyl-L-methionine + demethylmenaquinol-8 => menaquinol-8 + H+ + S-adenosyl-L-homocysteine in the cytosol. bifunctional demethylmenaquinone methyltransferase/2-methoxy-6-polyprenyl-1,4-benzoquinol methylase UbiE, encoded by BUA94_RS00455.
Subsystem: menaquinol-8 biosynthesis

- ADP + a reduced thioredoxin => dADP + an oxidized thioredoxin + H2O in the cytosol. ADP reductase, encoded by (BUA94_RS15340) or (BUA94_RS13705) or (BUA94_RS13700).
- ATP + dADP => dATP + ADP in the cytosol. nucleoside-diphosphate kinase, encoded by BUA94_RS15665.
Subsystem: adenosine deoxyribonucleotides de novo biosynthesis

- L-arginine + H+ => agmatine + CO2 in the cytosol. arginine/lysine/ornithine decarboxylase, encoded by BUA94_RS15605.
- H2O + agmatine => urea + putrescine in the cytosol. agmatinase, encoded by BUA94_RS07095.
Subsystem: L-arginine degradation III (arginine decarboxylase/agmatinase pathway)

- L-arginine + H+ => agmatine + CO2 in the cytosol. arginine/lysine/ornithine decarboxylase, encoded by BUA94_RS15605.
- H2O + agmatine => urea + putrescine in the cytosol. agmatinase, encoded by BUA94_RS07095.
Subsystem: putrescine biosynthesis I

- L-alanine <=> D-alanine in the cytosol. alanine racemase, encoded by (BUA94_RS19255) or (BUA94_RS19830).
Subsystem: PWY-8072

- L-alanine <=> D-alanine in the cytosol. alanine racemase, encoded by (BUA94_RS19255) or (BUA94_RS19830).
Subsystem: L-alanine degradation I

- L-alanine <=> D-alanine in the cytosol. alanine racemase, encoded by (BUA94_RS19255) or (BUA94_RS19830).
Subsystem: ansatrienin biosynthesis

- ethanol + NAD+ <=> acetaldehyde + NADH + H+ in the cytosol. alcohol dehydrogenase AdhP, encoded by BUA94_RS01660.
Subsystem: pyruvate fermentation to ethanol III

- ethanol + NAD+ <=> acetaldehyde + NADH + H+ in the cytosol. alcohol dehydrogenase AdhP, encoded by BUA94_RS01660.
Subsystem: pyruvate fermentation to ethanol I

- ethanol + NAD+ <=> acetaldehyde + NADH + H+ in the cytosol. alcohol dehydrogenase AdhP, encoded by BUA94_RS01660.
Subsystem: pyruvate fermentation to ethanol II

- ethanol + NAD+ <=> acetaldehyde + NADH + H+ in the cytosol. alcohol dehydrogenase AdhP, encoded by BUA94_RS01660.
Subsystem: ethanol degradation I

- ethanol + NAD+ <=> acetaldehyde + NADH + H+ in the cytosol. alcohol dehydrogenase AdhP, encoded by BUA94_RS01660.
Subsystem: acetaldehyde biosynthesis I

- α-D-glucopyranose <=> β-D-glucopyranose in the cytosol. galactose mutarotase, encoded by BUA94_RS01995.
Subsystem: trehalose degradation VI (periplasmic)

- chloroacetaldehyde + H2O + NAD+ <=> 2 H+ + 2-chloroacetate + NADH in the cytosol. aldehyde dehydrogenase (NADP(+)), encoded by BUA94_RS12675.
- 2-chloroacetate + H2O => H+ + glycolate + chloride in the cytosol. chloroacetate dehalogenase, encoded by (BUA94_RS20230) or (BUA94_RS05210).
Subsystem: 1,2-dichloroethane degradation

- (S)-(+)-allantoin + H2O => H+ + allantoate in the cytosol. allantoinase PuuE, encoded by BUA94_RS16145.
- H2O + allantoate => (S)-ureidoglycolate + urea in the cytosol. bifunctional allantoicase/(S)-ureidoglycine aminohydrolase, encoded by BUA94_RS15625.
Subsystem: allantoin degradation to ureidoglycolate I (urea producing)

- (S)-(+)-allantoin + H2O => H+ + allantoate in the cytosol. allantoinase PuuE, encoded by BUA94_RS16145.
- (S)-ureidoglycine + H2O => (S)-ureidoglycolate + ammonium in the cytosol. bifunctional allantoicase/(S)-ureidoglycine aminohydrolase, encoded by BUA94_RS15625.
Subsystem: allantoin degradation to ureidoglycolate II (ammonia producing)

- melibiose + H2O => Galactose + D-glucopyranose in the cytosol. alpha-glucosidase/alpha-galactosidase, encoded by BUA94_RS19080.
Subsystem: melibiose degradation

- AMP + H2O => D-ribofuranose 5-phosphate + adenine in the cytosol. AMP nucleosidase, encoded by BUA94_RS03325.
Subsystem: adenosine nucleotides degradation III

- chorismate + L-glutamine => H+ + anthranilate + L-glutamate + pyruvate in the cytosol. anthranilate synthase, encoded by BUA94_RS05975.
Subsystem: acridone alkaloid biosynthesis

- chorismate + L-glutamine => H+ + anthranilate + L-glutamate + pyruvate in the cytosol. anthranilate synthase, encoded by BUA94_RS05975.
Subsystem: 4-hydroxy-2(1H)-quinolone biosynthesis

- L-arginine + H+ => agmatine + CO2 in the cytosol. arginine/lysine/ornithine decarboxylase, encoded by BUA94_RS15605.
Subsystem: spermidine biosynthesis III

- L-arginine + H+ => agmatine + CO2 in the cytosol. arginine/lysine/ornithine decarboxylase, encoded by BUA94_RS15605.
Subsystem: arginine dependent acid resistance

- L-arginine + H+ => agmatine + CO2 in the cytosol. arginine/lysine/ornithine decarboxylase, encoded by BUA94_RS15605.
Subsystem: putrescine biosynthesis II

- L-arginine + H+ => agmatine + CO2 in the cytosol. arginine/lysine/ornithine decarboxylase, encoded by BUA94_RS15605.
Subsystem: L-arginine degradation IV (arginine decarboxylase/agmatine deiminase pathway)

- H2O + L-arginine <=> urea + L-ornithine in the cytosol. arginase, encoded by BUA94_RS16855.
- L-ornithine => L-proline + ammonium in the cytosol. ornithine cyclodeaminase, encoded by BUA94_RS16850.
Subsystem: L-arginine degradation VII (arginase 3 pathway)

- H2O + L-arginine <=> urea + L-ornithine in the cytosol. arginase, encoded by BUA94_RS16855.
- L-glutamate-5-semialdehyde + H2O + NAD+ => L-glutamate + NADH + 2 H+ in the cytosol. bifunctional proline dehydrogenase/L-glutamate gamma-semialdehyde dehydrogenase PutA, encoded by BUA94_RS12210.
Subsystem: L-arginine degradation I (arginase pathway)

- H2O + L-arginine <=> urea + L-ornithine in the cytosol. arginase, encoded by BUA94_RS16855.
- H+ + L-ornithine => CO2 + putrescine in the cytosol. arginine/lysine/ornithine decarboxylase, encoded by BUA94_RS15605.
Subsystem: putrescine biosynthesis III

- L-aspartate + L-citrulline + ATP => H+ + L-arginino-succinate + diphosphate + AMP in the cytosol. argininosuccinate synthase, encoded by BUA94_RS17105.
- L-arginino-succinate <=> L-arginine + fumarate in the cytosol. argininosuccinate lyase, encoded by BUA94_RS17580.
Subsystem: nitric oxide biosynthesis II (mammals)

- L-tryptophan + dioxygen => N-Formyl-L-kynurenine in the cytosol. tryptophan 2,3-dioxygenase, encoded by BUA94_RS02390.
- N-Formyl-L-kynurenine + H2O => L-kynurenine + formate + H+ in the cytosol. arylformamidase, encoded by BUA94_RS02395.
Subsystem: 3-hydroxy-4-methyl-anthranilate biosynthesis II

- L-tryptophan + dioxygen => N-Formyl-L-kynurenine in the cytosol. tryptophan 2,3-dioxygenase, encoded by BUA94_RS02390.
- N-Formyl-L-kynurenine + H2O => L-kynurenine + formate + H+ in the cytosol. arylformamidase, encoded by BUA94_RS02395.
Subsystem: 3-hydroxy-4-methyl-anthranilate biosynthesis I